Cardiolipin Biosynthesis CL(i-15:0/i-16:0/i-18:0/25:0) (PW604536)

Organism: Bos taurus
Category: Metabolic
Propagated by homology from PW466159

Description:
Cardiolipin (CL) is an important component of the inner mitochondrial membrane where it constitutes about 20% of the total lipid composition. It is essential for the optimal function of numerous enzymes that are involved in mitochondrial energy metabolism (Wikipedia). Cardiolipin biosynthesis occurs mainly in the mitochondria, but there also exists an alternative synthesis route for CDP-diacylglycerol that takes place in the endoplasmic reticulum. This second route may supplement this pathway. All membrane-localized enzymes are coloured dark green in the image. First, dihydroxyacetone phosphate (or glycerone phosphate) from glycolysis is used by the cytosolic enzyme glycerol-3-phosphate dehydrogenase [NAD(+)] to synthesize sn-glycerol 3-phosphate. Second, the mitochondrial outer membrane enzyme glycerol-3-phosphate acyltransferase esterifies an acyl-group to the sn-1 position of sn-glycerol 3-phosphate to form 1-acyl-sn-glycerol 3-phosphate (lysophosphatidic acid or LPA). Third, the enzyme 1-acyl-sn-glycerol-3-phosphate acyltransferase converts LPA into phosphatidic acid (PA or 1,2-diacyl-sn-glycerol 3-phosphate) by esterifying an acyl-group to the sn-2 position of the glycerol backbone. PA is then transferred to the inner mitochondrial membrane to continue cardiolipin synthesis. Fourth, magnesium-dependent phosphatidate cytidylyltransferase catalyzes the conversion of PA into CDP-diacylglycerol. Fifth, CDP-diacylglycerol--glycerol-3-phosphate 3-phosphatidyltransferase synthesizes phosphatidylglycerophosphate (PGP). Sixth, phosphatidylglycerophosphatase and protein-tyrosine phosphatase dephosphorylates PGP to form phosphatidylglycerol (PG). Last, cardiolipin synthase catalyzes the synthesis of cardiolipin by transferring a phosphatidyl group from a second CDP-diacylglycerol to PG. It requires a divalent metal cation cofactor.

Reactions among these elements:
1. Dihydroxyacetone phosphate + NADH => Glycerol 3-phosphate + NAD; enzyme: Glycerol-3-phosphate dehydrogenase [NAD(+)], cytoplasmic (GPD1)
2. Isopentadecanoyl-CoA + Glycerol 3-phosphate => Coenzyme A + LysoPA(i-15:0/0:0); enzyme: Glycerol-3-phosphate acyltransferase

Proteins:
Glycerol-3-phosphate dehydrogenase [NAD(+)], cytoplasmic (GPD1, Q5EA88); Glycerol-3-phosphate dehydrogenase [NAD(+)], cytoplasmic (GPD1, Q2HJE6); Phosphatidate cytidylyltransferase 2 (CDS2, A0JNC1); CDP-diacylglycerol--glycerol-3-phosphate 3-phosphatidyltransferase, mitochondrial (PGS1, Q2KJ28); Glycerol-3-phosphate acyltransferase; 1-Acyl-sn-glycerol-3-phosphate acyltransferase epsilon; Phosphatidylglycerophosphatase and protein-tyrosine phosphatase 1; Cardiolipin synthase

Genes in the diagram:
GPAM, AGPAT4, PTPMT1, CRLS1

Metabolites:
CDP-DG(i-15:0/i-16:0); Coenzyme A; Cytidine monophosphate; Cytidine triphosphate; Dihydroxyacetone phosphate; Glycerol 3-phosphate; Hydrogen Ion; Isohexadecanoyl-CoA; Isopentadecanoyl-CoA; LysoPA(i-15:0/0:0); NAD; NADH; PG(16:0/16:0); Phosphate; Pyrophosphate; Water